AGORA2 Streptococcus agalactiae BSU96: Urea cycle
Organism: Streptococcus agalactiae BSU96
5 reactions and 5 genes.

- L-Glutamate 5-semialdehyde -> 1-Pyrroline-5-carboxylate + H2O + H+ in the cytosol. L-Glutamate 5-Semialdehyde Dehydratase (Spontaneous), no gene assigned.
- L-arginine + Glycine <-> guanidinoacetic acid + Ornithine in the cytosol. Glycine Amidinotransferase, Cytosolic (EC 2.1.4.1), encoded by SAG0105_RS116180 or fsa [WP_000873297.1] or SAG0105_RS118350.
- Carbamoyl phosphate + Ornithine <-> L-citrulline + H+ + phosphate in the cytosol. ornithine carbamoyltransferase (EC 2.1.3.3), encoded by 1154830.3.358_21.peg or 1154830.3.399_21.peg.
- H+ + Ornithine -> CO2 + Putrescine in the cytosol. Ornithine Decarboxylase (EC 4.1.1.17), no gene assigned.
- S-Adenosylmethioninamine + Putrescine -> 5-Methylthioadenosine + H+ + Spermidine in the cytosol. Spermidine Synthase (EC 2.5.1.16), no gene assigned.